NAD metabolism in Bacteroides vulgatus ERR2221256
Subsystem of AGORA2 Bacteroides vulgatus ERR2221256, a genome-scale metabolic model of Bacteroides vulgatus ERR2221256, version 2.01. It holds 15 reactions and 12 genes.

1. L-aspartate oxidase, EC 1.4.3.16
   L-aspartate + H2O + O2 -> Hydrogen peroxide + Ammonium + Oxaloacetate  (cytosol)
   Genes: ERR2221256.contigs.RAST.CDS.2646
   MetaNetX MNXR81763

2. L-aspartate oxidase, EC 1.4.3.16
   L-aspartate + Fumarate -> H+ + Iminoaspartate + Succinate  (cytosol)

3. quinolinate synthase, EC 4.1.99.-
   Dihydroxyacetone phosphate + Iminoaspartate -> 2 H2O + phosphate + quinolinate(2-)  (cytosol)
   Genes: ERR2221256.contigs.RAST.CDS.2677
   MetaNetX MNXR84092

4. Nicotinate-Nucleotide Diphosphorylase (Carboxylating), EC 2.4.2.19
   2 H+ + 5-Phospho-alpha-D-ribose 1-diphosphate + quinolinate(2-) -> CO2 + Nicotinate D-ribonucleotide + Diphosphate  (cytosol)
   Genes: ERR2221256.contigs.RAST.CDS.3280
   Rhea 12736; KEGG R03348; MetaNetX MNXR101980

5. Nicotinate-Nucleotide Adenylyltransferase, EC 2.7.7.1, 2.7.7.18
   ATP + H+ + Nicotinate D-ribonucleotide -> Deamino-NAD+ + Diphosphate  (cytosol)
   Genes: ERR2221256.contigs.RAST.CDS.3115
   Rhea 22863; KEGG R03005; MetaNetX MNXR101978

6. NAD synthase (nh3), EC 6.3.1.5, 6.3.5.1
   ATP + Deamino-NAD+ + Ammonium -> AMP + H+ + NAD+ + Diphosphate  (cytosol)
   Genes: ERR2221256.contigs.RAST.CDS.3290
   Rhea 21191; KEGG R00189; MetaNetX MNXR101897

7. NAD Synthase (Glutamine-Hydrolysing), EC 6.3.5.1
   ATP + Deamino-NAD+ + L-glutamine + H2O -> AMP + L-glutamate + H+ + NAD+ + Diphosphate  (cytosol)
   Genes: ERR2221256.contigs.RAST.CDS.3290
   Rhea 24387; KEGG R00257; MetaNetX MNXR97678

8. Nicotinate-nucleotide dimethylbenzimidazole phosphoribosyltransferase, EC 2.4.2.21
   5,6-Dimethylbenzimidazole + Nicotinate D-ribonucleotide -> N1-(5-Phospho-alpha-D-ribosyl)-5,6-dimethylbenzimidazole + H+ + Nicotinate  (cytosol)
   Genes: ERR2221256.contigs.RAST.CDS.723
   MetaNetX MNXR3837

9. NAPRTase, EC 2.4.2.11
   H+ + Nicotinate + 5-Phospho-alpha-D-ribose 1-diphosphate -> Nicotinate D-ribonucleotide + Diphosphate  (cytosol)
   MetaNetX MNXR101910

10. Nicotinate D-Ribonucleotide Phosphohydrolase, EC 3.1.3.-, 3.1.3.5
   H2O + Nicotinate D-ribonucleotide -> Nicotinate D-ribonucleoside + phosphate  (cytosol)
   Genes: ERR2221256.contigs.RAST.CDS.1655 or ERR2221256.contigs.RAST.CDS.4211 or ERR2221256.contigs.RAST.CDS.1654
   Rhea 30938; KEGG R03346; MetaNetX MNXR102027

11. nucleotide phosphatase, EC 2.4.2.1
   H+ + Nicotinate + alpha-D-Ribose 1-phosphate <-> Nicotinate D-ribonucleoside + phosphate  (cytosol)
   Genes: ERR2221256.contigs.RAST.CDS.276 or ERR2221256.contigs.RAST.CDS.398
   MetaNetX MNXR3856

12. L-aspartate oxidase, EC 1.4.3.16
   L-aspartate + O2 -> Hydrogen peroxide + H+ + Iminoaspartate  (cytosol)
   Genes: ERR2221256.contigs.RAST.CDS.2646
   MetaNetX MNXR81767

13. NAD Kinase, EC 2.7.1.23
   ATP + NAD+ -> ADP + H+ + NADP+  (cytosol)
   Genes: ERR2221256.contigs.RAST.CDS.1379
   Rhea 18632; KEGG R00104; MetaNetX MNXR101882

14. NAD kinase (dTTP), EC 2.7.1.23
   dTTP + NAD+ -> dTDP + H+ + NADP+  (cytosol)
   Genes: ERR2221256.contigs.RAST.CDS.1379
   MetaNetX MNXR94325

15. Purine-Nucleoside Phosphorylase, EC 2.4.2.-, 2.4.2.1
   phosphate + N-Ribosylnicotinamide <-> H+ + Nicotinamide + alpha-D-Ribose 1-phosphate  (cytosol)
   Genes: (ERR2221256.contigs.RAST.CDS.398 or ERR2221256.contigs.RAST.CDS.276) or ERR2221256.contigs.RAST.CDS.398
   KEGG R02294; MetaNetX MNXR103048

Genes: ERR2221256.contigs.RAST.CDS.2646, ERR2221256.contigs.RAST.CDS.1379, ERR2221256.contigs.RAST.CDS.3290, ERR2221256.contigs.RAST.CDS.3115, ERR2221256.contigs.RAST.CDS.723, ERR2221256.contigs.RAST.CDS.3280, ERR2221256.contigs.RAST.CDS.276, ERR2221256.contigs.RAST.CDS.398, ERR2221256.contigs.RAST.CDS.1655, ERR2221256.contigs.RAST.CDS.4211, ERR2221256.contigs.RAST.CDS.1654, ERR2221256.contigs.RAST.CDS.2677